A KEGG organism pathway
Organism: Synechococcus sp. NIES-970 (Prokaryotes > Bacteria > Cyanobacteriota > Picosynechococcus)
Derived from the reference map by orthology, which does not show that the pathway is active here.
Only part of this genome's gene assignments is listed here.

Genes:
- ligA (NIES970_06270): DNA ligase, NAD-dependent [K01972; EC 6.5.1.2]
- dnaE-C (NIES970_15920): DNA polymerase III alpha subunit [K02337; EC 2.7.7.7]
- dnaE (NIES970_24830): DNA polymerase III alpha subunit [K02337; EC 2.7.7.7]
- dnaN (NIES970_13860): DNA polymerase III, beta subunit [K02338; EC 2.7.7.7]
- holA (NIES970_04580): DNA polymerase III, delta subunit [K02340; EC 2.7.7.7]
- holB (NIES970_13790): DNA polymerase III delta' subunit [K02341; EC 2.7.7.7]
- dnaX (NIES970_20330): DNA-directed DNA polymerase III chain dnaX [K02343; EC 2.7.7.7]
- ssb_1 (NIES970_02020): single-strand DNA-binding protein [K03111]
- mutS_1 (NIES970_00710): DNA mismatch repair protein MutS [K03555]
- mutL (NIES970_00800): DNA mismatch repair protein MutL [K03572]
- pcrA (NIES970_10310): ATP-dependent DNA helicase II PcrA [K03657; EC 5.6.2.4]
- NIES970_16800: UvrD/REP helicase domain protein [K03657; EC 5.6.2.4]
- uvrD (NIES970_20620): DNA helicase II [K03657; EC 5.6.2.4]
- dam (NIES970_25350): adenine-specific DNA methylase [K06223; EC 2.1.1.72]
- mutS_2 (NIES970_02420): DNA mismatch repair protein MutS2 [K07456]
- recJ_1 (NIES970_04170): single-stranded-DNA-specific exonuclease [K07462; EC 3.1.-.-]
- recJ_2 (NIES970_10200): single-stranded-DNA-specific exonuclease [K07462; EC 3.1.-.-]

The pathway described above: Mismatch repair - Synechococcus sp. NIES-970
KEGG pathway synn03430
Class: Genetic Information Processing > Replication and repair

DNA mismatch repair (MMR) is a highly conserved biological pathway that plays a key role in maintaining genomic stability. MMR corrects DNA mismatches generated during DNA replication, thereby preventing mutations from becoming permanent in dividing cells. MMR also suppresses homologous recombination and was recently shown to play a role in DNA damage signaling. Defects in MMR are associated with genome-wide instability, predisposition to certain types of cancer including HNPCC, resistance to certain chemotherapeutic agents, and abnormalities in meiosis and sterility in mammalian systems. The Escherichia coli MMR pathway has been extensively studied and is well characterized. In E. coli, the mismatch-activated MutS-MutL-ATP complex licenses MutH to incise the nearest unmethylated GATC sequence. UvrD and an exonuclease generate a gap. This gap is filled by pol III and DNA ligase. The GATC sites are then methylated by Dam. Several human MMR proteins have been identified based on their homology to E. coli MMR proteins. These include human homologs of MutS and MutL. Although E. coli MutS and MutL proteins are homodimers, human MutS and MutL homologs are heterodimers. The role of hemimethylated dGATC sites as a signal for strand discrimination is not conserved from E. coli to human. Human MMR is presumed to be nick-directed in vivo, and is thought to discriminate daughter and template strands using a strand-specific nick.
